# Bacterial secretion system - Arthrobacter sp. PGP41
KEGG pathway arth03070
Organism: Arthrobacter sp. PGP41 (Prokaryotes > Bacteria > Actinomycetota > Arthrobacter)
Derived from the reference map by orthology, which does not show that the pathway is active here.
Class: Environmental Information Processing > Membrane transport

[Genes]
* secD (C3B78_10850): protein translocase subunit SecD [K03072]
* C3B78_10845: protein translocase subunit SecF [K03074]
* C3B78_14345: preprotein translocase subunit SecE [K03073]
* C3B78_09840: preprotein translocase subunit SecG [K03075]
* C3B78_14160: preprotein translocase subunit SecY [K03076]
* yajC (C3B78_10855): preprotein translocase subunit YajC [K03210]
* C3B78_19570: membrane protein insertase YidC [K03217]
* C3B78_13045: preprotein translocase subunit SecA [K03070; EC 7.4.2.8]
* C3B78_12060: signal recognition particle-docking protein FtsY [K03110]
* C3B78_12035: signal recognition particle protein [K03106; EC 3.6.5.4]
* C3B78_10270: Sec-independent protein translocase TatA [K03116]
* C3B78_13440: Sec-independent protein translocase TatB [K03117]
* tatC (C3B78_10275): twin-arginine translocase subunit TatC [K03118]
